One subsystem of 2014_05_09_dde_model (marichards/methanococcus), a genome-scale metabolic model of an organism or community that the file does not name: 9 reactions and 5 genes.
The model file names no subsystems; reactions are grouped by the subsystem or pathway that their identifiers have in BiGG, VMH, KEGG or MetaCyc, so a group may be only a fragment of its pathway.

reaction | equation | compartment | EC | gene rule | PMID
rxn03012 | L-2-Amino-6-oxopimelate => H + H2O + tetrahydrodipicolinate | cytosol | 3.5.99.- | - | -
Acetyl-CoA:L-2,3,4,5-tetrahydrodipicolinate N2-acetyltransferase | Acetyl-CoA + H2O + tetrahydrodipicolinate => CoA + L-2-Acetamido-6-oxopimelate | cytosol | 2.3.1.89 | mmp0350 | -
Acetyl-L,L-diaminopimelate aminotransferase | L-Glutamate + L-2-Acetamido-6-oxopimelate => 2-Oxoglutarate + N-acetyl-LL-2_6-diaminopimelate | cytosol | 2.6.1.- | mmp1072 | -
N6-Acetyl-LL-2,6-diaminoheptanedioate amidohydrolase | H2O + N-acetyl-LL-2_6-diaminopimelate => Acetate + LL-2_6-Diaminopimelate | cytosol | 3.5.1.47 | - | -
LL-2,6-Diaminoheptanedioate 2-epimerase | LL-2_6-Diaminopimelate <=> meso-2_6-Diaminopimelate | cytosol | 5.1.1.7 | mmp0917 | -
meso-2,6-Diaminoheptanedioate carboxy-lyase | H + meso-2_6-Diaminopimelate => CO2 + L-Lysine | cytosol | 4.1.1.20 | mmp1200 | -
UDP-N-acetylmuramoyl-L-alanyl-D-glutamate:meso-2,6- | ATP + meso-2_6-Diaminopimelate + UDP-N-acetylmuramoyl-L-alanyl-D-glutamate => H + Phosphate + ADP + UDP-N-acetylmuramoyl-L-alanyl-D-gamma-glutamyl-meso-2-6-diaminopimelate | cytosol | 6.3.2.13 | - | -
UDP-N-acetylmuramoyl-L-alanyl-D-glutamyl-meso-2,6- | ATP + UDP-N-acetylmuramoyl-L-alanyl-D-gamma-glutamyl-meso-2-6-diaminopimelate + Ala-Ala => H + Phosphate + ADP + UDP-N-acetylmuramoyl-L-alanyl-D-glutamyl-6-carboxy-L-lysyl-D-alanyl-_D-alanine | cytosol | 6.3.2.10, 6.3.2.15 | - | -
2,3,4,5-Tetrahydrodipicolinate:NADP+ oxidoreductase | H + NADPH + Dihydrodipicolinate => NADP + tetrahydrodipicolinate | cytosol | 1.3.1.26 | mmp0923 | -

Genes: mmp0917, mmp1200, mmp0350, mmp1072, mmp0923

Subsystem: Lysine biosynthesis